A KEGG organism pathway
Organism: Pandoraea sp. XJJ-1 (Prokaryotes > Bacteria > Betaproteobacteria > Pandoraea)
Projected from a reference pathway through KEGG orthologs, so not all of it need apply to this organism.
Only part of this genome's gene assignments is listed here.

## Reactions
- Sulfate => Adenylyl sulfate. ATP + Sulfate <=> Diphosphate + Adenylyl sulfate (R00529, EC 2.7.7.4). Catalysed by sulfate adenylyltransferase subunit 2: cysD (OYT13_05410).
- Thiosulfate => Sulfate. Thiosulfate + 5 H2O + 8 Ferricytochrome c <=> 2 Sulfate + 8 Ferrocytochrome c + 10 H+ (R10151). Catalysed by L-cysteine S-thiosulfotransferase: soxA (OYT13_23855); L-cysteine S-thiosulfotransferase: soxX (OYT13_23850); S-sulfosulfanyl-L-cysteine sulfohydrolase: soxB (OYT13_23840); sulfane dehydrogenase subunit SoxC: soxC (OYT13_23880); sulfur-oxidizing protein SoxY: soxY (OYT13_23865); sulfur-oxidizing protein SoxZ: soxZ (OYT13_23860).

This pathway is Sulfur cycle - Pandoraea sp. XJJ-1.
KEGG pathway panx01320
Class: Pathway map

Sulfur is one of the six most common chemical elements CHNOPS that constitute living organisms. This map shows a biogeochemical cycle of sulfur compounds and how different microorganisms are responsible for chemical transformations under different environments including atmospheric, hydrospheric and lithospheric environments. Details of chemical reactions and responsible enzymes are shown in map00920 for Sulfur metabolism. Here chemical transformations are represented by KEGG modules, including sulfur reduction from elemental sulfur to hydrogen sulfide by sulfur-reducing bacteria and archaea, sulfide oxidation from hydrogen sulfide to elemental sulfur by sulfur-oxidizing phototrophs, sulfur oxidataion from thiosulfate to sulfate by sulfur-oxidizing chemotrophs, dissimilatory sulfate reduction by sulfate-reducing bacteria and archaea, and assimilatory sulfate reduction by both prokaryotes and eukaryotes excluding animals.

## Modules complete in this genome
- Sulfur oxidation, SOX system, thiosulfate => sulfate (M00595)
